Reactions with no subsystem in Komagataella phaffii GS115 (part 104 of 128)
Subsystem of modelPP_SOD (edkerk/pcSecYeastSpecies), a genome-scale metabolic model of Komagataella phaffii GS115. It holds 18082 reactions and 849 genes.

15945. r_PAS_chr3_0942_peptide_translation
   450 H2O + 225 ATP + 225 GTP + 3 L-Tyrosyl-tRNA(Tyr) + 7 L-Alanyl-tRNA(Ala) + 5 L-Arginyl-tRNA(Arg) + 6 L-Asparaginyl-tRNA(Asn) + 9 L-Cysteinyl-tRNA(Cys) + 8 L-Glutaminyl-tRNA(Gln) + 8 Glycyl-tRNA(Gly) + L-Histidyl-tRNA(His) + 4 L-Isoleucyl-tRNA(Ile) + 6 L-Leucyl-tRNA(Leu) + 6 L-Lysine-tRNA (Lys) + 7 L-Methionyl-tRNA (Met) + 6 L-Phenylalanyl-tRNA(Phe) + 6 L-Prolyl-tRNA(Pro) + 4 L-Seryl-tRNA(Ser) + 6 L-Threonyl-tRNA(Thr) + 2 L-Tryptophanyl-tRNA(Trp) + 5 L-Valyl-tRNA(Val) + 9 L-Aspartyl-tRNA(Asp) + 4 L-Glutamyl-tRNA(Glu) → 450 H+ + 450 Phosphate + 225 ADP + 225 GDP + 3 tRNA(Tyr) + 7 tRNA(Ala) + 5 tRNA(Arg) + 6 tRNA(Asn) + 9 tRNA(Cys) + 8 tRNA(Gln) + 8 tRNA(Gly) + tRNA(His) + 4 tRNA(Ile) + 6 tRNA(Leu) + 6 tRNA(Lys) + 7 tRNA(Met) + 6 tRNA(Phe) + 6 tRNA(Pro) + 4 tRNA(Ser) + 6 tRNA(Thr) + 2 tRNA(Trp) + 5 tRNA(Val) + 9 tRNA(Asp) + 4 tRNA (Glu) + PAS_chr3_0942_peptide  (cytoplasm)

15946. r_PAS_chr3_0943_peptide_translation
   1306 H2O + 653 ATP + 653 GTP + 9 L-Tyrosyl-tRNA(Tyr) + 19 L-Alanyl-tRNA(Ala) + 23 L-Arginyl-tRNA(Arg) + 12 L-Asparaginyl-tRNA(Asn) + 3 L-Cysteinyl-tRNA(Cys) + 13 L-Glutaminyl-tRNA(Gln) + 24 Glycyl-tRNA(Gly) + 13 L-Histidyl-tRNA(His) + 16 L-Isoleucyl-tRNA(Ile) + 28 L-Leucyl-tRNA(Leu) + 16 L-Lysine-tRNA (Lys) + 7 L-Methionyl-tRNA (Met) + 18 L-Phenylalanyl-tRNA(Phe) + 18 L-Prolyl-tRNA(Pro) + 21 L-Seryl-tRNA(Ser) + 15 L-Threonyl-tRNA(Thr) + 8 L-Tryptophanyl-tRNA(Trp) + 15 L-Valyl-tRNA(Val) + 24 L-Aspartyl-tRNA(Asp) + 24 L-Glutamyl-tRNA(Glu) → 1306 H+ + 1306 Phosphate + 653 ADP + 653 GDP + 9 tRNA(Tyr) + 19 tRNA(Ala) + 23 tRNA(Arg) + 12 tRNA(Asn) + 3 tRNA(Cys) + 13 tRNA(Gln) + 24 tRNA(Gly) + 13 tRNA(His) + 16 tRNA(Ile) + 28 tRNA(Leu) + 16 tRNA(Lys) + 7 tRNA(Met) + 18 tRNA(Phe) + 18 tRNA(Pro) + 21 tRNA(Ser) + 15 tRNA(Thr) + 8 tRNA(Trp) + 15 tRNA(Val) + 24 tRNA(Asp) + 24 tRNA (Glu) + PAS_chr3_0943_peptide  (cytoplasm)

15947. r_PAS_chr3_0944_peptide_translation
   866 H2O + 433 ATP + 433 GTP + 8 L-Tyrosyl-tRNA(Tyr) + 7 L-Alanyl-tRNA(Ala) + 11 L-Arginyl-tRNA(Arg) + 7 L-Asparaginyl-tRNA(Asn) + 5 L-Cysteinyl-tRNA(Cys) + 7 L-Glutaminyl-tRNA(Gln) + 15 Glycyl-tRNA(Gly) + 3 L-Histidyl-tRNA(His) + 14 L-Isoleucyl-tRNA(Ile) + 36 L-Leucyl-tRNA(Leu) + 12 L-Lysine-tRNA (Lys) + 5 L-Methionyl-tRNA (Met) + 6 L-Phenylalanyl-tRNA(Phe) + 8 L-Prolyl-tRNA(Pro) + 19 L-Seryl-tRNA(Ser) + 10 L-Threonyl-tRNA(Thr) + 3 L-Tryptophanyl-tRNA(Trp) + 25 L-Valyl-tRNA(Val) + 7 L-Aspartyl-tRNA(Asp) + 8 L-Glutamyl-tRNA(Glu) → 866 H+ + 866 Phosphate + 433 ADP + 433 GDP + 8 tRNA(Tyr) + 7 tRNA(Ala) + 11 tRNA(Arg) + 7 tRNA(Asn) + 5 tRNA(Cys) + 7 tRNA(Gln) + 15 tRNA(Gly) + 3 tRNA(His) + 14 tRNA(Ile) + 36 tRNA(Leu) + 12 tRNA(Lys) + 5 tRNA(Met) + 6 tRNA(Phe) + 8 tRNA(Pro) + 19 tRNA(Ser) + 10 tRNA(Thr) + 3 tRNA(Trp) + 25 tRNA(Val) + 7 tRNA(Asp) + 8 tRNA (Glu) + PAS_chr3_0944_peptide  (cytoplasm)

15948. r_PAS_chr3_0949_peptide_translation
   2358 H2O + 1179 ATP + 1179 GTP + 20 L-Tyrosyl-tRNA(Tyr) + 41 L-Alanyl-tRNA(Ala) + 38 L-Arginyl-tRNA(Arg) + 21 L-Asparaginyl-tRNA(Asn) + 7 L-Cysteinyl-tRNA(Cys) + 25 L-Glutaminyl-tRNA(Gln) + 36 Glycyl-tRNA(Gly) + 14 L-Histidyl-tRNA(His) + 32 L-Isoleucyl-tRNA(Ile) + 52 L-Leucyl-tRNA(Leu) + 44 L-Lysine-tRNA (Lys) + 20 L-Methionyl-tRNA (Met) + 30 L-Phenylalanyl-tRNA(Phe) + 31 L-Prolyl-tRNA(Pro) + 15 L-Seryl-tRNA(Ser) + 39 L-Threonyl-tRNA(Thr) + 2 L-Tryptophanyl-tRNA(Trp) + 25 L-Valyl-tRNA(Val) + 42 L-Aspartyl-tRNA(Asp) + 55 L-Glutamyl-tRNA(Glu) → 2358 H+ + 2358 Phosphate + 1179 ADP + 1179 GDP + 20 tRNA(Tyr) + 41 tRNA(Ala) + 38 tRNA(Arg) + 21 tRNA(Asn) + 7 tRNA(Cys) + 25 tRNA(Gln) + 36 tRNA(Gly) + 14 tRNA(His) + 32 tRNA(Ile) + 52 tRNA(Leu) + 44 tRNA(Lys) + 20 tRNA(Met) + 30 tRNA(Phe) + 31 tRNA(Pro) + 15 tRNA(Ser) + 39 tRNA(Thr) + 2 tRNA(Trp) + 25 tRNA(Val) + 42 tRNA(Asp) + 55 tRNA (Glu) + PAS_chr3_0949_peptide  (cytoplasm)

15949. r_PAS_chr3_0951_peptide_translation
   998 H2O + 499 ATP + 499 GTP + 6 L-Tyrosyl-tRNA(Tyr) + 23 L-Alanyl-tRNA(Ala) + 9 L-Arginyl-tRNA(Arg) + 14 L-Asparaginyl-tRNA(Asn) + L-Cysteinyl-tRNA(Cys) + 11 L-Glutaminyl-tRNA(Gln) + 18 Glycyl-tRNA(Gly) + 3 L-Histidyl-tRNA(His) + 17 L-Isoleucyl-tRNA(Ile) + 17 L-Leucyl-tRNA(Leu) + 20 L-Lysine-tRNA (Lys) + 3 L-Methionyl-tRNA (Met) + 10 L-Phenylalanyl-tRNA(Phe) + 8 L-Prolyl-tRNA(Pro) + 13 L-Seryl-tRNA(Ser) + 13 L-Threonyl-tRNA(Thr) + 2 L-Tryptophanyl-tRNA(Trp) + 29 L-Valyl-tRNA(Val) + 16 L-Aspartyl-tRNA(Asp) + 16 L-Glutamyl-tRNA(Glu) → 998 H+ + 998 Phosphate + 499 ADP + 499 GDP + 6 tRNA(Tyr) + 23 tRNA(Ala) + 9 tRNA(Arg) + 14 tRNA(Asn) + tRNA(Cys) + 11 tRNA(Gln) + 18 tRNA(Gly) + 3 tRNA(His) + 17 tRNA(Ile) + 17 tRNA(Leu) + 20 tRNA(Lys) + 3 tRNA(Met) + 10 tRNA(Phe) + 8 tRNA(Pro) + 13 tRNA(Ser) + 13 tRNA(Thr) + 2 tRNA(Trp) + 29 tRNA(Val) + 16 tRNA(Asp) + 16 tRNA (Glu) + PAS_chr3_0951_peptide  (cytoplasm)

15950. r_PAS_chr3_0954_peptide_translation
   1450 H2O + 725 ATP + 725 GTP + 9 L-Tyrosyl-tRNA(Tyr) + 21 L-Alanyl-tRNA(Ala) + 18 L-Arginyl-tRNA(Arg) + 8 L-Asparaginyl-tRNA(Asn) + 4 L-Cysteinyl-tRNA(Cys) + 19 L-Glutaminyl-tRNA(Gln) + 31 Glycyl-tRNA(Gly) + 7 L-Histidyl-tRNA(His) + 26 L-Isoleucyl-tRNA(Ile) + 35 L-Leucyl-tRNA(Leu) + 25 L-Lysine-tRNA (Lys) + 12 L-Methionyl-tRNA (Met) + 21 L-Phenylalanyl-tRNA(Phe) + 20 L-Prolyl-tRNA(Pro) + 17 L-Seryl-tRNA(Ser) + 14 L-Threonyl-tRNA(Thr) + 8 L-Tryptophanyl-tRNA(Trp) + 21 L-Valyl-tRNA(Val) + 22 L-Aspartyl-tRNA(Asp) + 24 L-Glutamyl-tRNA(Glu) → 1450 H+ + 1450 Phosphate + 725 ADP + 725 GDP + 9 tRNA(Tyr) + 21 tRNA(Ala) + 18 tRNA(Arg) + 8 tRNA(Asn) + 4 tRNA(Cys) + 19 tRNA(Gln) + 31 tRNA(Gly) + 7 tRNA(His) + 26 tRNA(Ile) + 35 tRNA(Leu) + 25 tRNA(Lys) + 12 tRNA(Met) + 21 tRNA(Phe) + 20 tRNA(Pro) + 17 tRNA(Ser) + 14 tRNA(Thr) + 8 tRNA(Trp) + 21 tRNA(Val) + 22 tRNA(Asp) + 24 tRNA (Glu) + PAS_chr3_0954_peptide  (cytoplasm)

15951. r_PAS_chr3_0957_peptide_translation
   2066 H2O + 1033 ATP + 1033 GTP + 20 L-Tyrosyl-tRNA(Tyr) + 21 L-Alanyl-tRNA(Ala) + 22 L-Arginyl-tRNA(Arg) + 20 L-Asparaginyl-tRNA(Asn) + 5 L-Cysteinyl-tRNA(Cys) + 16 L-Glutaminyl-tRNA(Gln) + 31 Glycyl-tRNA(Gly) + 15 L-Histidyl-tRNA(His) + 21 L-Isoleucyl-tRNA(Ile) + 57 L-Leucyl-tRNA(Leu) + 38 L-Lysine-tRNA (Lys) + 15 L-Methionyl-tRNA (Met) + 29 L-Phenylalanyl-tRNA(Phe) + 29 L-Prolyl-tRNA(Pro) + 38 L-Seryl-tRNA(Ser) + 33 L-Threonyl-tRNA(Thr) + 10 L-Tryptophanyl-tRNA(Trp) + 37 L-Valyl-tRNA(Val) + 31 L-Aspartyl-tRNA(Asp) + 28 L-Glutamyl-tRNA(Glu) → 2066 H+ + 2066 Phosphate + 1033 ADP + 1033 GDP + 20 tRNA(Tyr) + 21 tRNA(Ala) + 22 tRNA(Arg) + 20 tRNA(Asn) + 5 tRNA(Cys) + 16 tRNA(Gln) + 31 tRNA(Gly) + 15 tRNA(His) + 21 tRNA(Ile) + 57 tRNA(Leu) + 38 tRNA(Lys) + 15 tRNA(Met) + 29 tRNA(Phe) + 29 tRNA(Pro) + 38 tRNA(Ser) + 33 tRNA(Thr) + 10 tRNA(Trp) + 37 tRNA(Val) + 31 tRNA(Asp) + 28 tRNA (Glu) + PAS_chr3_0957_peptide  (cytoplasm)

15952. r_PAS_chr3_0962_peptide_translation
   1950 H2O + 975 ATP + 975 GTP + 15 L-Tyrosyl-tRNA(Tyr) + 34 L-Alanyl-tRNA(Ala) + 17 L-Arginyl-tRNA(Arg) + 18 L-Asparaginyl-tRNA(Asn) + 4 L-Cysteinyl-tRNA(Cys) + 20 L-Glutaminyl-tRNA(Gln) + 35 Glycyl-tRNA(Gly) + 12 L-Histidyl-tRNA(His) + 44 L-Isoleucyl-tRNA(Ile) + 44 L-Leucyl-tRNA(Leu) + 35 L-Lysine-tRNA (Lys) + 11 L-Methionyl-tRNA (Met) + 16 L-Phenylalanyl-tRNA(Phe) + 20 L-Prolyl-tRNA(Pro) + 33 L-Seryl-tRNA(Ser) + 28 L-Threonyl-tRNA(Thr) + 4 L-Tryptophanyl-tRNA(Trp) + 36 L-Valyl-tRNA(Val) + 26 L-Aspartyl-tRNA(Asp) + 35 L-Glutamyl-tRNA(Glu) → 1950 H+ + 1950 Phosphate + 975 ADP + 975 GDP + 15 tRNA(Tyr) + 34 tRNA(Ala) + 17 tRNA(Arg) + 18 tRNA(Asn) + 4 tRNA(Cys) + 20 tRNA(Gln) + 35 tRNA(Gly) + 12 tRNA(His) + 44 tRNA(Ile) + 44 tRNA(Leu) + 35 tRNA(Lys) + 11 tRNA(Met) + 16 tRNA(Phe) + 20 tRNA(Pro) + 33 tRNA(Ser) + 28 tRNA(Thr) + 4 tRNA(Trp) + 36 tRNA(Val) + 26 tRNA(Asp) + 35 tRNA (Glu) + PAS_chr3_0962_peptide  (cytoplasm)

15953. r_PAS_chr3_0965_peptide_translation
   2230 H2O + 1115 ATP + 1115 GTP + 20 L-Tyrosyl-tRNA(Tyr) + 29 L-Alanyl-tRNA(Ala) + 21 L-Arginyl-tRNA(Arg) + 35 L-Asparaginyl-tRNA(Asn) + 9 L-Cysteinyl-tRNA(Cys) + 13 L-Glutaminyl-tRNA(Gln) + 29 Glycyl-tRNA(Gly) + 17 L-Histidyl-tRNA(His) + 39 L-Isoleucyl-tRNA(Ile) + 61 L-Leucyl-tRNA(Leu) + 38 L-Lysine-tRNA (Lys) + 10 L-Methionyl-tRNA (Met) + 23 L-Phenylalanyl-tRNA(Phe) + 23 L-Prolyl-tRNA(Pro) + 45 L-Seryl-tRNA(Ser) + 32 L-Threonyl-tRNA(Thr) + 7 L-Tryptophanyl-tRNA(Trp) + 35 L-Valyl-tRNA(Val) + 36 L-Aspartyl-tRNA(Asp) + 35 L-Glutamyl-tRNA(Glu) → 2230 H+ + 2230 Phosphate + 1115 ADP + 1115 GDP + 20 tRNA(Tyr) + 29 tRNA(Ala) + 21 tRNA(Arg) + 35 tRNA(Asn) + 9 tRNA(Cys) + 13 tRNA(Gln) + 29 tRNA(Gly) + 17 tRNA(His) + 39 tRNA(Ile) + 61 tRNA(Leu) + 38 tRNA(Lys) + 10 tRNA(Met) + 23 tRNA(Phe) + 23 tRNA(Pro) + 45 tRNA(Ser) + 32 tRNA(Thr) + 7 tRNA(Trp) + 35 tRNA(Val) + 36 tRNA(Asp) + 35 tRNA (Glu) + PAS_chr3_0965_peptide  (cytoplasm)

15954. r_PAS_chr3_0975_peptide_translation
   1118 H2O + 559 ATP + 559 GTP + 4 L-Tyrosyl-tRNA(Tyr) + 30 L-Alanyl-tRNA(Ala) + 12 L-Arginyl-tRNA(Arg) + 15 L-Asparaginyl-tRNA(Asn) + 7 L-Cysteinyl-tRNA(Cys) + 10 L-Glutaminyl-tRNA(Gln) + 26 Glycyl-tRNA(Gly) + 4 L-Histidyl-tRNA(His) + 17 L-Isoleucyl-tRNA(Ile) + 22 L-Leucyl-tRNA(Leu) + 19 L-Lysine-tRNA (Lys) + 4 L-Methionyl-tRNA (Met) + 16 L-Phenylalanyl-tRNA(Phe) + 10 L-Prolyl-tRNA(Pro) + 13 L-Seryl-tRNA(Ser) + 13 L-Threonyl-tRNA(Thr) + L-Tryptophanyl-tRNA(Trp) + 29 L-Valyl-tRNA(Val) + 15 L-Aspartyl-tRNA(Asp) + 12 L-Glutamyl-tRNA(Glu) → 1118 H+ + 1118 Phosphate + 559 ADP + 559 GDP + 4 tRNA(Tyr) + 30 tRNA(Ala) + 12 tRNA(Arg) + 15 tRNA(Asn) + 7 tRNA(Cys) + 10 tRNA(Gln) + 26 tRNA(Gly) + 4 tRNA(His) + 17 tRNA(Ile) + 22 tRNA(Leu) + 19 tRNA(Lys) + 4 tRNA(Met) + 16 tRNA(Phe) + 10 tRNA(Pro) + 13 tRNA(Ser) + 13 tRNA(Thr) + tRNA(Trp) + 29 tRNA(Val) + 15 tRNA(Asp) + 12 tRNA (Glu) + PAS_chr3_0975_peptide  (cytoplasm)

15955. r_PAS_chr3_0987_peptide_translation
   1994 H2O + 997 ATP + 997 GTP + 16 L-Tyrosyl-tRNA(Tyr) + 49 L-Alanyl-tRNA(Ala) + 12 L-Arginyl-tRNA(Arg) + 24 L-Asparaginyl-tRNA(Asn) + 9 L-Cysteinyl-tRNA(Cys) + 14 L-Glutaminyl-tRNA(Gln) + 47 Glycyl-tRNA(Gly) + 8 L-Histidyl-tRNA(His) + 33 L-Isoleucyl-tRNA(Ile) + 40 L-Leucyl-tRNA(Leu) + 38 L-Lysine-tRNA (Lys) + 6 L-Methionyl-tRNA (Met) + 25 L-Phenylalanyl-tRNA(Phe) + 21 L-Prolyl-tRNA(Pro) + 20 L-Seryl-tRNA(Ser) + 31 L-Threonyl-tRNA(Thr) + 6 L-Tryptophanyl-tRNA(Trp) + 39 L-Valyl-tRNA(Val) + 25 L-Aspartyl-tRNA(Asp) + 35 L-Glutamyl-tRNA(Glu) → 1994 H+ + 1994 Phosphate + 997 ADP + 997 GDP + 16 tRNA(Tyr) + 49 tRNA(Ala) + 12 tRNA(Arg) + 24 tRNA(Asn) + 9 tRNA(Cys) + 14 tRNA(Gln) + 47 tRNA(Gly) + 8 tRNA(His) + 33 tRNA(Ile) + 40 tRNA(Leu) + 38 tRNA(Lys) + 6 tRNA(Met) + 25 tRNA(Phe) + 21 tRNA(Pro) + 20 tRNA(Ser) + 31 tRNA(Thr) + 6 tRNA(Trp) + 39 tRNA(Val) + 25 tRNA(Asp) + 35 tRNA (Glu) + PAS_chr3_0987_peptide  (cytoplasm)

15956. r_PAS_chr3_0996_peptide_translation
   1198 H2O + 599 ATP + 599 GTP + 12 L-Tyrosyl-tRNA(Tyr) + 11 L-Alanyl-tRNA(Ala) + 16 L-Arginyl-tRNA(Arg) + 9 L-Asparaginyl-tRNA(Asn) + 8 L-Cysteinyl-tRNA(Cys) + 11 L-Glutaminyl-tRNA(Gln) + 22 Glycyl-tRNA(Gly) + 10 L-Histidyl-tRNA(His) + 15 L-Isoleucyl-tRNA(Ile) + 25 L-Leucyl-tRNA(Leu) + 22 L-Lysine-tRNA (Lys) + 12 L-Methionyl-tRNA (Met) + 18 L-Phenylalanyl-tRNA(Phe) + 18 L-Prolyl-tRNA(Pro) + 11 L-Seryl-tRNA(Ser) + 18 L-Threonyl-tRNA(Thr) + 4 L-Tryptophanyl-tRNA(Trp) + 17 L-Valyl-tRNA(Val) + 25 L-Aspartyl-tRNA(Asp) + 15 L-Glutamyl-tRNA(Glu) → 1198 H+ + 1198 Phosphate + 599 ADP + 599 GDP + 12 tRNA(Tyr) + 11 tRNA(Ala) + 16 tRNA(Arg) + 9 tRNA(Asn) + 8 tRNA(Cys) + 11 tRNA(Gln) + 22 tRNA(Gly) + 10 tRNA(His) + 15 tRNA(Ile) + 25 tRNA(Leu) + 22 tRNA(Lys) + 12 tRNA(Met) + 18 tRNA(Phe) + 18 tRNA(Pro) + 11 tRNA(Ser) + 18 tRNA(Thr) + 4 tRNA(Trp) + 17 tRNA(Val) + 25 tRNA(Asp) + 15 tRNA (Glu) + PAS_chr3_0996_peptide  (cytoplasm)

15957. r_PAS_chr3_0999_peptide_translation
   2318 H2O + 1159 ATP + 1159 GTP + 30 L-Tyrosyl-tRNA(Tyr) + 33 L-Alanyl-tRNA(Ala) + 19 L-Arginyl-tRNA(Arg) + 18 L-Asparaginyl-tRNA(Asn) + 7 L-Cysteinyl-tRNA(Cys) + 11 L-Glutaminyl-tRNA(Gln) + 25 Glycyl-tRNA(Gly) + 14 L-Histidyl-tRNA(His) + 45 L-Isoleucyl-tRNA(Ile) + 89 L-Leucyl-tRNA(Leu) + 26 L-Lysine-tRNA (Lys) + 10 L-Methionyl-tRNA (Met) + 53 L-Phenylalanyl-tRNA(Phe) + 27 L-Prolyl-tRNA(Pro) + 52 L-Seryl-tRNA(Ser) + 27 L-Threonyl-tRNA(Thr) + 15 L-Tryptophanyl-tRNA(Trp) + 44 L-Valyl-tRNA(Val) + 19 L-Aspartyl-tRNA(Asp) + 15 L-Glutamyl-tRNA(Glu) → 2318 H+ + 2318 Phosphate + 1159 ADP + 1159 GDP + 30 tRNA(Tyr) + 33 tRNA(Ala) + 19 tRNA(Arg) + 18 tRNA(Asn) + 7 tRNA(Cys) + 11 tRNA(Gln) + 25 tRNA(Gly) + 14 tRNA(His) + 45 tRNA(Ile) + 89 tRNA(Leu) + 26 tRNA(Lys) + 10 tRNA(Met) + 53 tRNA(Phe) + 27 tRNA(Pro) + 52 tRNA(Ser) + 27 tRNA(Thr) + 15 tRNA(Trp) + 44 tRNA(Val) + 19 tRNA(Asp) + 15 tRNA (Glu) + PAS_chr3_0999_peptide  (cytoplasm)

15958. r_PAS_chr3_1002_peptide_translation
   1002 H2O + 501 ATP + 501 GTP + 11 L-Tyrosyl-tRNA(Tyr) + 13 L-Alanyl-tRNA(Ala) + 10 L-Arginyl-tRNA(Arg) + 15 L-Asparaginyl-tRNA(Asn) + 3 L-Cysteinyl-tRNA(Cys) + 8 L-Glutaminyl-tRNA(Gln) + 12 Glycyl-tRNA(Gly) + 9 L-Histidyl-tRNA(His) + 12 L-Isoleucyl-tRNA(Ile) + 31 L-Leucyl-tRNA(Leu) + 16 L-Lysine-tRNA (Lys) + 4 L-Methionyl-tRNA (Met) + 13 L-Phenylalanyl-tRNA(Phe) + 12 L-Prolyl-tRNA(Pro) + 11 L-Seryl-tRNA(Ser) + 8 L-Threonyl-tRNA(Thr) + 4 L-Tryptophanyl-tRNA(Trp) + 17 L-Valyl-tRNA(Val) + 20 L-Aspartyl-tRNA(Asp) + 21 L-Glutamyl-tRNA(Glu) → 1002 H+ + 1002 Phosphate + 501 ADP + 501 GDP + 11 tRNA(Tyr) + 13 tRNA(Ala) + 10 tRNA(Arg) + 15 tRNA(Asn) + 3 tRNA(Cys) + 8 tRNA(Gln) + 12 tRNA(Gly) + 9 tRNA(His) + 12 tRNA(Ile) + 31 tRNA(Leu) + 16 tRNA(Lys) + 4 tRNA(Met) + 13 tRNA(Phe) + 12 tRNA(Pro) + 11 tRNA(Ser) + 8 tRNA(Thr) + 4 tRNA(Trp) + 17 tRNA(Val) + 20 tRNA(Asp) + 21 tRNA (Glu) + PAS_chr3_1002_peptide  (cytoplasm)

15959. r_PAS_chr3_1006_peptide_translation
   1526 H2O + 763 ATP + 763 GTP + 14 L-Tyrosyl-tRNA(Tyr) + 23 L-Alanyl-tRNA(Ala) + 9 L-Arginyl-tRNA(Arg) + 20 L-Asparaginyl-tRNA(Asn) + 5 L-Cysteinyl-tRNA(Cys) + 12 L-Glutaminyl-tRNA(Gln) + 18 Glycyl-tRNA(Gly) + 5 L-Histidyl-tRNA(His) + 23 L-Isoleucyl-tRNA(Ile) + 30 L-Leucyl-tRNA(Leu) + 31 L-Lysine-tRNA (Lys) + 13 L-Methionyl-tRNA (Met) + 18 L-Phenylalanyl-tRNA(Phe) + 11 L-Prolyl-tRNA(Pro) + 35 L-Seryl-tRNA(Ser) + 25 L-Threonyl-tRNA(Thr) + 2 L-Tryptophanyl-tRNA(Trp) + 22 L-Valyl-tRNA(Val) + 32 L-Aspartyl-tRNA(Asp) + 33 L-Glutamyl-tRNA(Glu) → 1526 H+ + 1526 Phosphate + 763 ADP + 763 GDP + 14 tRNA(Tyr) + 23 tRNA(Ala) + 9 tRNA(Arg) + 20 tRNA(Asn) + 5 tRNA(Cys) + 12 tRNA(Gln) + 18 tRNA(Gly) + 5 tRNA(His) + 23 tRNA(Ile) + 30 tRNA(Leu) + 31 tRNA(Lys) + 13 tRNA(Met) + 18 tRNA(Phe) + 11 tRNA(Pro) + 35 tRNA(Ser) + 25 tRNA(Thr) + 2 tRNA(Trp) + 22 tRNA(Val) + 32 tRNA(Asp) + 33 tRNA (Glu) + PAS_chr3_1006_peptide  (cytoplasm)

15960. r_PAS_chr3_1007_peptide_translation
   1350 H2O + 675 ATP + 675 GTP + 12 L-Tyrosyl-tRNA(Tyr) + 14 L-Alanyl-tRNA(Ala) + 14 L-Arginyl-tRNA(Arg) + 20 L-Asparaginyl-tRNA(Asn) + 2 L-Cysteinyl-tRNA(Cys) + 16 L-Glutaminyl-tRNA(Gln) + 19 Glycyl-tRNA(Gly) + 11 L-Histidyl-tRNA(His) + 24 L-Isoleucyl-tRNA(Ile) + 36 L-Leucyl-tRNA(Leu) + 24 L-Lysine-tRNA (Lys) + 12 L-Methionyl-tRNA (Met) + 15 L-Phenylalanyl-tRNA(Phe) + 10 L-Prolyl-tRNA(Pro) + 20 L-Seryl-tRNA(Ser) + 18 L-Threonyl-tRNA(Thr) + 3 L-Tryptophanyl-tRNA(Trp) + 17 L-Valyl-tRNA(Val) + 24 L-Aspartyl-tRNA(Asp) + 26 L-Glutamyl-tRNA(Glu) → 1350 H+ + 1350 Phosphate + 675 ADP + 675 GDP + 12 tRNA(Tyr) + 14 tRNA(Ala) + 14 tRNA(Arg) + 20 tRNA(Asn) + 2 tRNA(Cys) + 16 tRNA(Gln) + 19 tRNA(Gly) + 11 tRNA(His) + 24 tRNA(Ile) + 36 tRNA(Leu) + 24 tRNA(Lys) + 12 tRNA(Met) + 15 tRNA(Phe) + 10 tRNA(Pro) + 20 tRNA(Ser) + 18 tRNA(Thr) + 3 tRNA(Trp) + 17 tRNA(Val) + 24 tRNA(Asp) + 26 tRNA (Glu) + PAS_chr3_1007_peptide  (cytoplasm)

15961. r_PAS_chr3_1011_peptide_translation
   1854 H2O + 927 ATP + 927 GTP + 18 L-Tyrosyl-tRNA(Tyr) + 32 L-Alanyl-tRNA(Ala) + 13 L-Arginyl-tRNA(Arg) + 21 L-Asparaginyl-tRNA(Asn) + 3 L-Cysteinyl-tRNA(Cys) + 17 L-Glutaminyl-tRNA(Gln) + 51 Glycyl-tRNA(Gly) + 10 L-Histidyl-tRNA(His) + 32 L-Isoleucyl-tRNA(Ile) + 35 L-Leucyl-tRNA(Leu) + 41 L-Lysine-tRNA (Lys) + 8 L-Methionyl-tRNA (Met) + 18 L-Phenylalanyl-tRNA(Phe) + 11 L-Prolyl-tRNA(Pro) + 28 L-Seryl-tRNA(Ser) + 24 L-Threonyl-tRNA(Thr) + 4 L-Tryptophanyl-tRNA(Trp) + 45 L-Valyl-tRNA(Val) + 27 L-Aspartyl-tRNA(Asp) + 25 L-Glutamyl-tRNA(Glu) → 1854 H+ + 1854 Phosphate + 927 ADP + 927 GDP + 18 tRNA(Tyr) + 32 tRNA(Ala) + 13 tRNA(Arg) + 21 tRNA(Asn) + 3 tRNA(Cys) + 17 tRNA(Gln) + 51 tRNA(Gly) + 10 tRNA(His) + 32 tRNA(Ile) + 35 tRNA(Leu) + 41 tRNA(Lys) + 8 tRNA(Met) + 18 tRNA(Phe) + 11 tRNA(Pro) + 28 tRNA(Ser) + 24 tRNA(Thr) + 4 tRNA(Trp) + 45 tRNA(Val) + 27 tRNA(Asp) + 25 tRNA (Glu) + PAS_chr3_1011_peptide  (cytoplasm)

15962. r_PAS_chr3_1012_peptide_translation
   1234 H2O + 617 ATP + 617 GTP + 18 L-Tyrosyl-tRNA(Tyr) + 21 L-Alanyl-tRNA(Ala) + 14 L-Arginyl-tRNA(Arg) + 11 L-Asparaginyl-tRNA(Asn) + 5 L-Cysteinyl-tRNA(Cys) + 16 L-Glutaminyl-tRNA(Gln) + 23 Glycyl-tRNA(Gly) + 3 L-Histidyl-tRNA(His) + 29 L-Isoleucyl-tRNA(Ile) + 27 L-Leucyl-tRNA(Leu) + 24 L-Lysine-tRNA (Lys) + 7 L-Methionyl-tRNA (Met) + 10 L-Phenylalanyl-tRNA(Phe) + 10 L-Prolyl-tRNA(Pro) + 21 L-Seryl-tRNA(Ser) + 15 L-Threonyl-tRNA(Thr) + 17 L-Valyl-tRNA(Val) + 13 L-Aspartyl-tRNA(Asp) + 24 L-Glutamyl-tRNA(Glu) → 1234 H+ + 1234 Phosphate + 617 ADP + 617 GDP + 18 tRNA(Tyr) + 21 tRNA(Ala) + 14 tRNA(Arg) + 11 tRNA(Asn) + 5 tRNA(Cys) + 16 tRNA(Gln) + 23 tRNA(Gly) + 3 tRNA(His) + 29 tRNA(Ile) + 27 tRNA(Leu) + 24 tRNA(Lys) + 7 tRNA(Met) + 10 tRNA(Phe) + 10 tRNA(Pro) + 21 tRNA(Ser) + 15 tRNA(Thr) + 17 tRNA(Val) + 13 tRNA(Asp) + 24 tRNA (Glu) + PAS_chr3_1012_peptide  (cytoplasm)

15963. r_PAS_chr3_1021_peptide_translation
   2366 H2O + 1183 ATP + 1183 GTP + 18 L-Tyrosyl-tRNA(Tyr) + 34 L-Alanyl-tRNA(Ala) + 22 L-Arginyl-tRNA(Arg) + 25 L-Asparaginyl-tRNA(Asn) + 6 L-Cysteinyl-tRNA(Cys) + 15 L-Glutaminyl-tRNA(Gln) + 50 Glycyl-tRNA(Gly) + 15 L-Histidyl-tRNA(His) + 34 L-Isoleucyl-tRNA(Ile) + 51 L-Leucyl-tRNA(Leu) + 42 L-Lysine-tRNA (Lys) + 14 L-Methionyl-tRNA (Met) + 19 L-Phenylalanyl-tRNA(Phe) + 32 L-Prolyl-tRNA(Pro) + 48 L-Seryl-tRNA(Ser) + 45 L-Threonyl-tRNA(Thr) + 5 L-Tryptophanyl-tRNA(Trp) + 47 L-Valyl-tRNA(Val) + 37 L-Aspartyl-tRNA(Asp) + 32 L-Glutamyl-tRNA(Glu) → 2366 H+ + 2366 Phosphate + 1183 ADP + 1183 GDP + 18 tRNA(Tyr) + 34 tRNA(Ala) + 22 tRNA(Arg) + 25 tRNA(Asn) + 6 tRNA(Cys) + 15 tRNA(Gln) + 50 tRNA(Gly) + 15 tRNA(His) + 34 tRNA(Ile) + 51 tRNA(Leu) + 42 tRNA(Lys) + 14 tRNA(Met) + 19 tRNA(Phe) + 32 tRNA(Pro) + 48 tRNA(Ser) + 45 tRNA(Thr) + 5 tRNA(Trp) + 47 tRNA(Val) + 37 tRNA(Asp) + 32 tRNA (Glu) + PAS_chr3_1021_peptide  (cytoplasm)

15964. r_PAS_chr3_1024_peptide_translation
   8558 H2O + 4279 ATP + 4279 GTP + 64 L-Tyrosyl-tRNA(Tyr) + 154 L-Alanyl-tRNA(Ala) + 114 L-Arginyl-tRNA(Arg) + 108 L-Asparaginyl-tRNA(Asn) + 41 L-Cysteinyl-tRNA(Cys) + 68 L-Glutaminyl-tRNA(Gln) + 185 Glycyl-tRNA(Gly) + 48 L-Histidyl-tRNA(His) + 142 L-Isoleucyl-tRNA(Ile) + 181 L-Leucyl-tRNA(Leu) + 133 L-Lysine-tRNA (Lys) + 51 L-Methionyl-tRNA (Met) + 74 L-Phenylalanyl-tRNA(Phe) + 101 L-Prolyl-tRNA(Pro) + 134 L-Seryl-tRNA(Ser) + 107 L-Threonyl-tRNA(Thr) + 26 L-Tryptophanyl-tRNA(Trp) + 133 L-Valyl-tRNA(Val) + 116 L-Aspartyl-tRNA(Asp) + 159 L-Glutamyl-tRNA(Glu) → 8558 H+ + 8558 Phosphate + 4279 ADP + 4279 GDP + 64 tRNA(Tyr) + 154 tRNA(Ala) + 114 tRNA(Arg) + 108 tRNA(Asn) + 41 tRNA(Cys) + 68 tRNA(Gln) + 185 tRNA(Gly) + 48 tRNA(His) + 142 tRNA(Ile) + 181 tRNA(Leu) + 133 tRNA(Lys) + 51 tRNA(Met) + 74 tRNA(Phe) + 101 tRNA(Pro) + 134 tRNA(Ser) + 107 tRNA(Thr) + 26 tRNA(Trp) + 133 tRNA(Val) + 116 tRNA(Asp) + 159 tRNA (Glu) + PAS_chr3_1024_peptide  (cytoplasm)

15965. r_PAS_chr3_1025_peptide_translation
   1846 H2O + 923 ATP + 923 GTP + 17 L-Tyrosyl-tRNA(Tyr) + 16 L-Alanyl-tRNA(Ala) + 21 L-Arginyl-tRNA(Arg) + 17 L-Asparaginyl-tRNA(Asn) + 5 L-Cysteinyl-tRNA(Cys) + 26 L-Glutaminyl-tRNA(Gln) + 26 Glycyl-tRNA(Gly) + 11 L-Histidyl-tRNA(His) + 23 L-Isoleucyl-tRNA(Ile) + 54 L-Leucyl-tRNA(Leu) + 40 L-Lysine-tRNA (Lys) + 5 L-Methionyl-tRNA (Met) + 23 L-Phenylalanyl-tRNA(Phe) + 19 L-Prolyl-tRNA(Pro) + 33 L-Seryl-tRNA(Ser) + 22 L-Threonyl-tRNA(Thr) + 7 L-Tryptophanyl-tRNA(Trp) + 36 L-Valyl-tRNA(Val) + 28 L-Aspartyl-tRNA(Asp) + 32 L-Glutamyl-tRNA(Glu) → 1846 H+ + 1846 Phosphate + 923 ADP + 923 GDP + 17 tRNA(Tyr) + 16 tRNA(Ala) + 21 tRNA(Arg) + 17 tRNA(Asn) + 5 tRNA(Cys) + 26 tRNA(Gln) + 26 tRNA(Gly) + 11 tRNA(His) + 23 tRNA(Ile) + 54 tRNA(Leu) + 40 tRNA(Lys) + 5 tRNA(Met) + 23 tRNA(Phe) + 19 tRNA(Pro) + 33 tRNA(Ser) + 22 tRNA(Thr) + 7 tRNA(Trp) + 36 tRNA(Val) + 28 tRNA(Asp) + 32 tRNA (Glu) + PAS_chr3_1025_peptide  (cytoplasm)

15966. r_PAS_chr3_1028_peptide_translation
   1522 H2O + 761 ATP + 761 GTP + 8 L-Tyrosyl-tRNA(Tyr) + 29 L-Alanyl-tRNA(Ala) + 13 L-Arginyl-tRNA(Arg) + 10 L-Asparaginyl-tRNA(Asn) + 15 L-Cysteinyl-tRNA(Cys) + 10 L-Glutaminyl-tRNA(Gln) + 45 Glycyl-tRNA(Gly) + 10 L-Histidyl-tRNA(His) + 28 L-Isoleucyl-tRNA(Ile) + 20 L-Leucyl-tRNA(Leu) + 27 L-Lysine-tRNA (Lys) + 7 L-Methionyl-tRNA (Met) + 16 L-Phenylalanyl-tRNA(Phe) + 10 L-Prolyl-tRNA(Pro) + 22 L-Seryl-tRNA(Ser) + 25 L-Threonyl-tRNA(Thr) + 4 L-Tryptophanyl-tRNA(Trp) + 36 L-Valyl-tRNA(Val) + 24 L-Aspartyl-tRNA(Asp) + 21 L-Glutamyl-tRNA(Glu) → 1522 H+ + 1522 Phosphate + 761 ADP + 761 GDP + 8 tRNA(Tyr) + 29 tRNA(Ala) + 13 tRNA(Arg) + 10 tRNA(Asn) + 15 tRNA(Cys) + 10 tRNA(Gln) + 45 tRNA(Gly) + 10 tRNA(His) + 28 tRNA(Ile) + 20 tRNA(Leu) + 27 tRNA(Lys) + 7 tRNA(Met) + 16 tRNA(Phe) + 10 tRNA(Pro) + 22 tRNA(Ser) + 25 tRNA(Thr) + 4 tRNA(Trp) + 36 tRNA(Val) + 24 tRNA(Asp) + 21 tRNA (Glu) + PAS_chr3_1028_peptide  (cytoplasm)

15967. r_PAS_chr3_1031_peptide_translation
   1586 H2O + 793 ATP + 793 GTP + 3 L-Tyrosyl-tRNA(Tyr) + 23 L-Alanyl-tRNA(Ala) + 18 L-Arginyl-tRNA(Arg) + 26 L-Asparaginyl-tRNA(Asn) + 2 L-Cysteinyl-tRNA(Cys) + 11 L-Glutaminyl-tRNA(Gln) + 21 Glycyl-tRNA(Gly) + 13 L-Histidyl-tRNA(His) + 25 L-Isoleucyl-tRNA(Ile) + 34 L-Leucyl-tRNA(Leu) + 23 L-Lysine-tRNA (Lys) + 9 L-Methionyl-tRNA (Met) + 9 L-Phenylalanyl-tRNA(Phe) + 21 L-Prolyl-tRNA(Pro) + 33 L-Seryl-tRNA(Ser) + 24 L-Threonyl-tRNA(Thr) + 7 L-Tryptophanyl-tRNA(Trp) + 20 L-Valyl-tRNA(Val) + 34 L-Aspartyl-tRNA(Asp) + 40 L-Glutamyl-tRNA(Glu) → 1586 H+ + 1586 Phosphate + 793 ADP + 793 GDP + 3 tRNA(Tyr) + 23 tRNA(Ala) + 18 tRNA(Arg) + 26 tRNA(Asn) + 2 tRNA(Cys) + 11 tRNA(Gln) + 21 tRNA(Gly) + 13 tRNA(His) + 25 tRNA(Ile) + 34 tRNA(Leu) + 23 tRNA(Lys) + 9 tRNA(Met) + 9 tRNA(Phe) + 21 tRNA(Pro) + 33 tRNA(Ser) + 24 tRNA(Thr) + 7 tRNA(Trp) + 20 tRNA(Val) + 34 tRNA(Asp) + 40 tRNA (Glu) + PAS_chr3_1031_peptide  (cytoplasm)

15968. r_PAS_chr3_1033_peptide_translation
   1506 H2O + 753 ATP + 753 GTP + 16 L-Tyrosyl-tRNA(Tyr) + 21 L-Alanyl-tRNA(Ala) + 18 L-Arginyl-tRNA(Arg) + 17 L-Asparaginyl-tRNA(Asn) + 5 L-Cysteinyl-tRNA(Cys) + 15 L-Glutaminyl-tRNA(Gln) + 31 Glycyl-tRNA(Gly) + 11 L-Histidyl-tRNA(His) + 11 L-Isoleucyl-tRNA(Ile) + 32 L-Leucyl-tRNA(Leu) + 20 L-Lysine-tRNA (Lys) + 4 L-Methionyl-tRNA (Met) + 27 L-Phenylalanyl-tRNA(Phe) + 22 L-Prolyl-tRNA(Pro) + 26 L-Seryl-tRNA(Ser) + 21 L-Threonyl-tRNA(Thr) + 5 L-Tryptophanyl-tRNA(Trp) + 27 L-Valyl-tRNA(Val) + 21 L-Aspartyl-tRNA(Asp) + 26 L-Glutamyl-tRNA(Glu) → 1506 H+ + 1506 Phosphate + 753 ADP + 753 GDP + 16 tRNA(Tyr) + 21 tRNA(Ala) + 18 tRNA(Arg) + 17 tRNA(Asn) + 5 tRNA(Cys) + 15 tRNA(Gln) + 31 tRNA(Gly) + 11 tRNA(His) + 11 tRNA(Ile) + 32 tRNA(Leu) + 20 tRNA(Lys) + 4 tRNA(Met) + 27 tRNA(Phe) + 22 tRNA(Pro) + 26 tRNA(Ser) + 21 tRNA(Thr) + 5 tRNA(Trp) + 27 tRNA(Val) + 21 tRNA(Asp) + 26 tRNA (Glu) + PAS_chr3_1033_peptide  (cytoplasm)

15969. r_PAS_chr3_1037_peptide_translation
   650 H2O + 325 ATP + 325 GTP + 3 L-Tyrosyl-tRNA(Tyr) + 16 L-Alanyl-tRNA(Ala) + 7 L-Arginyl-tRNA(Arg) + 5 L-Asparaginyl-tRNA(Asn) + 2 L-Cysteinyl-tRNA(Cys) + 6 L-Glutaminyl-tRNA(Gln) + 13 Glycyl-tRNA(Gly) + 6 L-Histidyl-tRNA(His) + 13 L-Isoleucyl-tRNA(Ile) + 15 L-Leucyl-tRNA(Leu) + 11 L-Lysine-tRNA (Lys) + 6 L-Methionyl-tRNA (Met) + 5 L-Phenylalanyl-tRNA(Phe) + 6 L-Prolyl-tRNA(Pro) + 8 L-Seryl-tRNA(Ser) + 5 L-Threonyl-tRNA(Thr) + 2 L-Tryptophanyl-tRNA(Trp) + 13 L-Valyl-tRNA(Val) + 8 L-Aspartyl-tRNA(Asp) + 12 L-Glutamyl-tRNA(Glu) → 650 H+ + 650 Phosphate + 325 ADP + 325 GDP + 3 tRNA(Tyr) + 16 tRNA(Ala) + 7 tRNA(Arg) + 5 tRNA(Asn) + 2 tRNA(Cys) + 6 tRNA(Gln) + 13 tRNA(Gly) + 6 tRNA(His) + 13 tRNA(Ile) + 15 tRNA(Leu) + 11 tRNA(Lys) + 6 tRNA(Met) + 5 tRNA(Phe) + 6 tRNA(Pro) + 8 tRNA(Ser) + 5 tRNA(Thr) + 2 tRNA(Trp) + 13 tRNA(Val) + 8 tRNA(Asp) + 12 tRNA (Glu) + PAS_chr3_1037_peptide  (cytoplasm)

15970. r_PAS_chr3_1040_peptide_translation
   646 H2O + 323 ATP + 323 GTP + 5 L-Tyrosyl-tRNA(Tyr) + 20 L-Alanyl-tRNA(Ala) + 4 L-Arginyl-tRNA(Arg) + 2 L-Asparaginyl-tRNA(Asn) + 6 L-Cysteinyl-tRNA(Cys) + 7 L-Glutaminyl-tRNA(Gln) + 21 Glycyl-tRNA(Gly) + 17 L-Isoleucyl-tRNA(Ile) + 21 L-Leucyl-tRNA(Leu) + 3 L-Lysine-tRNA (Lys) + 4 L-Methionyl-tRNA (Met) + 8 L-Phenylalanyl-tRNA(Phe) + 5 L-Prolyl-tRNA(Pro) + 11 L-Seryl-tRNA(Ser) + 7 L-Threonyl-tRNA(Thr) + 15 L-Valyl-tRNA(Val) + 4 L-Aspartyl-tRNA(Asp) + L-Glutamyl-tRNA(Glu) → 646 H+ + 646 Phosphate + 323 ADP + 323 GDP + 5 tRNA(Tyr) + 20 tRNA(Ala) + 4 tRNA(Arg) + 2 tRNA(Asn) + 6 tRNA(Cys) + 7 tRNA(Gln) + 21 tRNA(Gly) + 17 tRNA(Ile) + 21 tRNA(Leu) + 3 tRNA(Lys) + 4 tRNA(Met) + 8 tRNA(Phe) + 5 tRNA(Pro) + 11 tRNA(Ser) + 7 tRNA(Thr) + 15 tRNA(Val) + 4 tRNA(Asp) + tRNA (Glu) + PAS_chr3_1040_peptide  (cytoplasm)

15971. r_PAS_chr3_1084_peptide_translation
   5662 H2O + 2831 ATP + 2831 GTP + 50 L-Tyrosyl-tRNA(Tyr) + 102 L-Alanyl-tRNA(Ala) + 59 L-Arginyl-tRNA(Arg) + 73 L-Asparaginyl-tRNA(Asn) + 9 L-Cysteinyl-tRNA(Cys) + 53 L-Glutaminyl-tRNA(Gln) + 94 Glycyl-tRNA(Gly) + 31 L-Histidyl-tRNA(His) + 68 L-Isoleucyl-tRNA(Ile) + 165 L-Leucyl-tRNA(Leu) + 85 L-Lysine-tRNA (Lys) + 26 L-Methionyl-tRNA (Met) + 57 L-Phenylalanyl-tRNA(Phe) + 56 L-Prolyl-tRNA(Pro) + 118 L-Seryl-tRNA(Ser) + 67 L-Threonyl-tRNA(Thr) + 16 L-Tryptophanyl-tRNA(Trp) + 100 L-Valyl-tRNA(Val) + 96 L-Aspartyl-tRNA(Asp) + 90 L-Glutamyl-tRNA(Glu) → 5662 H+ + 5662 Phosphate + 2831 ADP + 2831 GDP + 50 tRNA(Tyr) + 102 tRNA(Ala) + 59 tRNA(Arg) + 73 tRNA(Asn) + 9 tRNA(Cys) + 53 tRNA(Gln) + 94 tRNA(Gly) + 31 tRNA(His) + 68 tRNA(Ile) + 165 tRNA(Leu) + 85 tRNA(Lys) + 26 tRNA(Met) + 57 tRNA(Phe) + 56 tRNA(Pro) + 118 tRNA(Ser) + 67 tRNA(Thr) + 16 tRNA(Trp) + 100 tRNA(Val) + 96 tRNA(Asp) + 90 tRNA (Glu) + PAS_chr3_1084_peptide  (cytoplasm)

15972. r_PAS_chr3_1088_peptide_translation
   2670 H2O + 1335 ATP + 1335 GTP + 25 L-Tyrosyl-tRNA(Tyr) + 28 L-Alanyl-tRNA(Ala) + 40 L-Arginyl-tRNA(Arg) + 31 L-Asparaginyl-tRNA(Asn) + 3 L-Cysteinyl-tRNA(Cys) + 24 L-Glutaminyl-tRNA(Gln) + 38 Glycyl-tRNA(Gly) + 13 L-Histidyl-tRNA(His) + 37 L-Isoleucyl-tRNA(Ile) + 74 L-Leucyl-tRNA(Leu) + 60 L-Lysine-tRNA (Lys) + 15 L-Methionyl-tRNA (Met) + 23 L-Phenylalanyl-tRNA(Phe) + 19 L-Prolyl-tRNA(Pro) + 49 L-Seryl-tRNA(Ser) + 44 L-Threonyl-tRNA(Thr) + 4 L-Tryptophanyl-tRNA(Trp) + 44 L-Valyl-tRNA(Val) + 37 L-Aspartyl-tRNA(Asp) + 59 L-Glutamyl-tRNA(Glu) → 2670 H+ + 2670 Phosphate + 1335 ADP + 1335 GDP + 25 tRNA(Tyr) + 28 tRNA(Ala) + 40 tRNA(Arg) + 31 tRNA(Asn) + 3 tRNA(Cys) + 24 tRNA(Gln) + 38 tRNA(Gly) + 13 tRNA(His) + 37 tRNA(Ile) + 74 tRNA(Leu) + 60 tRNA(Lys) + 15 tRNA(Met) + 23 tRNA(Phe) + 19 tRNA(Pro) + 49 tRNA(Ser) + 44 tRNA(Thr) + 4 tRNA(Trp) + 44 tRNA(Val) + 37 tRNA(Asp) + 59 tRNA (Glu) + PAS_chr3_1088_peptide  (cytoplasm)

15973. r_PAS_chr3_1091_peptide_translation
   2350 H2O + 1175 ATP + 1175 GTP + 16 L-Tyrosyl-tRNA(Tyr) + 31 L-Alanyl-tRNA(Ala) + 30 L-Arginyl-tRNA(Arg) + 27 L-Asparaginyl-tRNA(Asn) + 7 L-Cysteinyl-tRNA(Cys) + 18 L-Glutaminyl-tRNA(Gln) + 29 Glycyl-tRNA(Gly) + 30 L-Histidyl-tRNA(His) + 33 L-Isoleucyl-tRNA(Ile) + 47 L-Leucyl-tRNA(Leu) + 48 L-Lysine-tRNA (Lys) + 13 L-Methionyl-tRNA (Met) + 23 L-Phenylalanyl-tRNA(Phe) + 33 L-Prolyl-tRNA(Pro) + 57 L-Seryl-tRNA(Ser) + 36 L-Threonyl-tRNA(Thr) + 3 L-Tryptophanyl-tRNA(Trp) + 32 L-Valyl-tRNA(Val) + 32 L-Aspartyl-tRNA(Asp) + 42 L-Glutamyl-tRNA(Glu) → 2350 H+ + 2350 Phosphate + 1175 ADP + 1175 GDP + 16 tRNA(Tyr) + 31 tRNA(Ala) + 30 tRNA(Arg) + 27 tRNA(Asn) + 7 tRNA(Cys) + 18 tRNA(Gln) + 29 tRNA(Gly) + 30 tRNA(His) + 33 tRNA(Ile) + 47 tRNA(Leu) + 48 tRNA(Lys) + 13 tRNA(Met) + 23 tRNA(Phe) + 33 tRNA(Pro) + 57 tRNA(Ser) + 36 tRNA(Thr) + 3 tRNA(Trp) + 32 tRNA(Val) + 32 tRNA(Asp) + 42 tRNA (Glu) + PAS_chr3_1091_peptide  (cytoplasm)

15974. r_PAS_chr3_1093_peptide_translation
   3222 H2O + 1611 ATP + 1611 GTP + 30 L-Tyrosyl-tRNA(Tyr) + 48 L-Alanyl-tRNA(Ala) + 28 L-Arginyl-tRNA(Arg) + 33 L-Asparaginyl-tRNA(Asn) + 8 L-Cysteinyl-tRNA(Cys) + 34 L-Glutaminyl-tRNA(Gln) + 42 Glycyl-tRNA(Gly) + 23 L-Histidyl-tRNA(His) + 62 L-Isoleucyl-tRNA(Ile) + 89 L-Leucyl-tRNA(Leu) + 33 L-Lysine-tRNA (Lys) + 29 L-Methionyl-tRNA (Met) + 56 L-Phenylalanyl-tRNA(Phe) + 26 L-Prolyl-tRNA(Pro) + 68 L-Seryl-tRNA(Ser) + 38 L-Threonyl-tRNA(Thr) + 15 L-Tryptophanyl-tRNA(Trp) + 46 L-Valyl-tRNA(Val) + 40 L-Aspartyl-tRNA(Asp) + 57 L-Glutamyl-tRNA(Glu) → 3222 H+ + 3222 Phosphate + 1611 ADP + 1611 GDP + 30 tRNA(Tyr) + 48 tRNA(Ala) + 28 tRNA(Arg) + 33 tRNA(Asn) + 8 tRNA(Cys) + 34 tRNA(Gln) + 42 tRNA(Gly) + 23 tRNA(His) + 62 tRNA(Ile) + 89 tRNA(Leu) + 33 tRNA(Lys) + 29 tRNA(Met) + 56 tRNA(Phe) + 26 tRNA(Pro) + 68 tRNA(Ser) + 38 tRNA(Thr) + 15 tRNA(Trp) + 46 tRNA(Val) + 40 tRNA(Asp) + 57 tRNA (Glu) + PAS_chr3_1093_peptide  (cytoplasm)

15975. r_PAS_chr3_1099_peptide_translation
   2258 H2O + 1129 ATP + 1129 GTP + 20 L-Tyrosyl-tRNA(Tyr) + 36 L-Alanyl-tRNA(Ala) + 25 L-Arginyl-tRNA(Arg) + 26 L-Asparaginyl-tRNA(Asn) + 5 L-Cysteinyl-tRNA(Cys) + 14 L-Glutaminyl-tRNA(Gln) + 46 Glycyl-tRNA(Gly) + 6 L-Histidyl-tRNA(His) + 54 L-Isoleucyl-tRNA(Ile) + 62 L-Leucyl-tRNA(Leu) + 14 L-Lysine-tRNA (Lys) + 14 L-Methionyl-tRNA (Met) + 29 L-Phenylalanyl-tRNA(Phe) + 27 L-Prolyl-tRNA(Pro) + 62 L-Seryl-tRNA(Ser) + 28 L-Threonyl-tRNA(Thr) + 11 L-Tryptophanyl-tRNA(Trp) + 42 L-Valyl-tRNA(Val) + 20 L-Aspartyl-tRNA(Asp) + 23 L-Glutamyl-tRNA(Glu) → 2258 H+ + 2258 Phosphate + 1129 ADP + 1129 GDP + 20 tRNA(Tyr) + 36 tRNA(Ala) + 25 tRNA(Arg) + 26 tRNA(Asn) + 5 tRNA(Cys) + 14 tRNA(Gln) + 46 tRNA(Gly) + 6 tRNA(His) + 54 tRNA(Ile) + 62 tRNA(Leu) + 14 tRNA(Lys) + 14 tRNA(Met) + 29 tRNA(Phe) + 27 tRNA(Pro) + 62 tRNA(Ser) + 28 tRNA(Thr) + 11 tRNA(Trp) + 42 tRNA(Val) + 20 tRNA(Asp) + 23 tRNA (Glu) + PAS_chr3_1099_peptide  (cytoplasm)

15976. r_PAS_chr3_1110_peptide_translation
   1982 H2O + 991 ATP + 991 GTP + 13 L-Tyrosyl-tRNA(Tyr) + 17 L-Alanyl-tRNA(Ala) + 30 L-Arginyl-tRNA(Arg) + 30 L-Asparaginyl-tRNA(Asn) + 7 L-Cysteinyl-tRNA(Cys) + 24 L-Glutaminyl-tRNA(Gln) + 39 Glycyl-tRNA(Gly) + 13 L-Histidyl-tRNA(His) + 40 L-Isoleucyl-tRNA(Ile) + 60 L-Leucyl-tRNA(Leu) + 40 L-Lysine-tRNA (Lys) + 11 L-Methionyl-tRNA (Met) + 25 L-Phenylalanyl-tRNA(Phe) + 12 L-Prolyl-tRNA(Pro) + 29 L-Seryl-tRNA(Ser) + 24 L-Threonyl-tRNA(Thr) + 2 L-Tryptophanyl-tRNA(Trp) + 27 L-Valyl-tRNA(Val) + 25 L-Aspartyl-tRNA(Asp) + 27 L-Glutamyl-tRNA(Glu) → 1982 H+ + 1982 Phosphate + 991 ADP + 991 GDP + 13 tRNA(Tyr) + 17 tRNA(Ala) + 30 tRNA(Arg) + 30 tRNA(Asn) + 7 tRNA(Cys) + 24 tRNA(Gln) + 39 tRNA(Gly) + 13 tRNA(His) + 40 tRNA(Ile) + 60 tRNA(Leu) + 40 tRNA(Lys) + 11 tRNA(Met) + 25 tRNA(Phe) + 12 tRNA(Pro) + 29 tRNA(Ser) + 24 tRNA(Thr) + 2 tRNA(Trp) + 27 tRNA(Val) + 25 tRNA(Asp) + 27 tRNA (Glu) + PAS_chr3_1110_peptide  (cytoplasm)

15977. r_PAS_chr3_1111_peptide_translation
   1074 H2O + 537 ATP + 537 GTP + 10 L-Tyrosyl-tRNA(Tyr) + 15 L-Alanyl-tRNA(Ala) + 17 L-Arginyl-tRNA(Arg) + 11 L-Asparaginyl-tRNA(Asn) + 15 L-Cysteinyl-tRNA(Cys) + 15 L-Glutaminyl-tRNA(Gln) + 12 Glycyl-tRNA(Gly) + 5 L-Histidyl-tRNA(His) + 14 L-Isoleucyl-tRNA(Ile) + 28 L-Leucyl-tRNA(Leu) + 19 L-Lysine-tRNA (Lys) + 10 L-Methionyl-tRNA (Met) + 6 L-Phenylalanyl-tRNA(Phe) + 14 L-Prolyl-tRNA(Pro) + 19 L-Seryl-tRNA(Ser) + 15 L-Threonyl-tRNA(Thr) + 4 L-Tryptophanyl-tRNA(Trp) + 12 L-Valyl-tRNA(Val) + 14 L-Aspartyl-tRNA(Asp) + 13 L-Glutamyl-tRNA(Glu) → 1074 H+ + 1074 Phosphate + 537 ADP + 537 GDP + 10 tRNA(Tyr) + 15 tRNA(Ala) + 17 tRNA(Arg) + 11 tRNA(Asn) + 15 tRNA(Cys) + 15 tRNA(Gln) + 12 tRNA(Gly) + 5 tRNA(His) + 14 tRNA(Ile) + 28 tRNA(Leu) + 19 tRNA(Lys) + 10 tRNA(Met) + 6 tRNA(Phe) + 14 tRNA(Pro) + 19 tRNA(Ser) + 15 tRNA(Thr) + 4 tRNA(Trp) + 12 tRNA(Val) + 14 tRNA(Asp) + 13 tRNA (Glu) + PAS_chr3_1111_peptide  (cytoplasm)

15978. r_PAS_chr3_1115_peptide_translation
   1742 H2O + 871 ATP + 871 GTP + 13 L-Tyrosyl-tRNA(Tyr) + 18 L-Alanyl-tRNA(Ala) + 17 L-Arginyl-tRNA(Arg) + 19 L-Asparaginyl-tRNA(Asn) + 8 L-Cysteinyl-tRNA(Cys) + 23 L-Glutaminyl-tRNA(Gln) + 25 Glycyl-tRNA(Gly) + 13 L-Histidyl-tRNA(His) + 27 L-Isoleucyl-tRNA(Ile) + 40 L-Leucyl-tRNA(Leu) + 32 L-Lysine-tRNA (Lys) + 15 L-Methionyl-tRNA (Met) + 26 L-Phenylalanyl-tRNA(Phe) + 22 L-Prolyl-tRNA(Pro) + 27 L-Seryl-tRNA(Ser) + 15 L-Threonyl-tRNA(Thr) + 2 L-Tryptophanyl-tRNA(Trp) + 30 L-Valyl-tRNA(Val) + 27 L-Aspartyl-tRNA(Asp) + 36 L-Glutamyl-tRNA(Glu) → 1742 H+ + 1742 Phosphate + 871 ADP + 871 GDP + 13 tRNA(Tyr) + 18 tRNA(Ala) + 17 tRNA(Arg) + 19 tRNA(Asn) + 8 tRNA(Cys) + 23 tRNA(Gln) + 25 tRNA(Gly) + 13 tRNA(His) + 27 tRNA(Ile) + 40 tRNA(Leu) + 32 tRNA(Lys) + 15 tRNA(Met) + 26 tRNA(Phe) + 22 tRNA(Pro) + 27 tRNA(Ser) + 15 tRNA(Thr) + 2 tRNA(Trp) + 30 tRNA(Val) + 27 tRNA(Asp) + 36 tRNA (Glu) + PAS_chr3_1115_peptide  (cytoplasm)

15979. r_PAS_chr3_1119_peptide_translation
   526 H2O + 263 ATP + 263 GTP + 6 L-Tyrosyl-tRNA(Tyr) + 8 L-Alanyl-tRNA(Ala) + 6 L-Arginyl-tRNA(Arg) + 6 L-Asparaginyl-tRNA(Asn) + 4 L-Glutaminyl-tRNA(Gln) + 2 Glycyl-tRNA(Gly) + L-Histidyl-tRNA(His) + 12 L-Isoleucyl-tRNA(Ile) + 13 L-Leucyl-tRNA(Leu) + 7 L-Lysine-tRNA (Lys) + 3 L-Methionyl-tRNA (Met) + 5 L-Phenylalanyl-tRNA(Phe) + 7 L-Prolyl-tRNA(Pro) + 16 L-Seryl-tRNA(Ser) + 9 L-Threonyl-tRNA(Thr) + L-Tryptophanyl-tRNA(Trp) + 6 L-Valyl-tRNA(Val) + 9 L-Aspartyl-tRNA(Asp) + 10 L-Glutamyl-tRNA(Glu) → 526 H+ + 526 Phosphate + 263 ADP + 263 GDP + 6 tRNA(Tyr) + 8 tRNA(Ala) + 6 tRNA(Arg) + 6 tRNA(Asn) + 4 tRNA(Gln) + 2 tRNA(Gly) + tRNA(His) + 12 tRNA(Ile) + 13 tRNA(Leu) + 7 tRNA(Lys) + 3 tRNA(Met) + 5 tRNA(Phe) + 7 tRNA(Pro) + 16 tRNA(Ser) + 9 tRNA(Thr) + tRNA(Trp) + 6 tRNA(Val) + 9 tRNA(Asp) + 10 tRNA (Glu) + PAS_chr3_1119_peptide  (cytoplasm)

15980. r_PAS_chr3_1126_peptide_translation
   1002 H2O + 501 ATP + 501 GTP + 7 L-Tyrosyl-tRNA(Tyr) + 13 L-Alanyl-tRNA(Ala) + 12 L-Arginyl-tRNA(Arg) + 15 L-Asparaginyl-tRNA(Asn) + 3 L-Cysteinyl-tRNA(Cys) + 5 L-Glutaminyl-tRNA(Gln) + 11 Glycyl-tRNA(Gly) + 8 L-Histidyl-tRNA(His) + 16 L-Isoleucyl-tRNA(Ile) + 26 L-Leucyl-tRNA(Leu) + 18 L-Lysine-tRNA (Lys) + 5 L-Methionyl-tRNA (Met) + 10 L-Phenylalanyl-tRNA(Phe) + 12 L-Prolyl-tRNA(Pro) + 24 L-Seryl-tRNA(Ser) + 10 L-Threonyl-tRNA(Thr) + 3 L-Tryptophanyl-tRNA(Trp) + 21 L-Valyl-tRNA(Val) + 14 L-Aspartyl-tRNA(Asp) + 17 L-Glutamyl-tRNA(Glu) → 1002 H+ + 1002 Phosphate + 501 ADP + 501 GDP + 7 tRNA(Tyr) + 13 tRNA(Ala) + 12 tRNA(Arg) + 15 tRNA(Asn) + 3 tRNA(Cys) + 5 tRNA(Gln) + 11 tRNA(Gly) + 8 tRNA(His) + 16 tRNA(Ile) + 26 tRNA(Leu) + 18 tRNA(Lys) + 5 tRNA(Met) + 10 tRNA(Phe) + 12 tRNA(Pro) + 24 tRNA(Ser) + 10 tRNA(Thr) + 3 tRNA(Trp) + 21 tRNA(Val) + 14 tRNA(Asp) + 17 tRNA (Glu) + PAS_chr3_1126_peptide  (cytoplasm)

15981. r_PAS_chr3_1127_peptide_translation
   4046 H2O + 2023 ATP + 2023 GTP + 33 L-Tyrosyl-tRNA(Tyr) + 35 L-Alanyl-tRNA(Ala) + 55 L-Arginyl-tRNA(Arg) + 54 L-Asparaginyl-tRNA(Asn) + 14 L-Cysteinyl-tRNA(Cys) + 43 L-Glutaminyl-tRNA(Gln) + 44 Glycyl-tRNA(Gly) + 16 L-Histidyl-tRNA(His) + 59 L-Isoleucyl-tRNA(Ile) + 110 L-Leucyl-tRNA(Leu) + 79 L-Lysine-tRNA (Lys) + 15 L-Methionyl-tRNA (Met) + 59 L-Phenylalanyl-tRNA(Phe) + 38 L-Prolyl-tRNA(Pro) + 93 L-Seryl-tRNA(Ser) + 68 L-Threonyl-tRNA(Thr) + 12 L-Tryptophanyl-tRNA(Trp) + 52 L-Valyl-tRNA(Val) + 66 L-Aspartyl-tRNA(Asp) + 66 L-Glutamyl-tRNA(Glu) → 4046 H+ + 4046 Phosphate + 2023 ADP + 2023 GDP + 33 tRNA(Tyr) + 35 tRNA(Ala) + 55 tRNA(Arg) + 54 tRNA(Asn) + 14 tRNA(Cys) + 43 tRNA(Gln) + 44 tRNA(Gly) + 16 tRNA(His) + 59 tRNA(Ile) + 110 tRNA(Leu) + 79 tRNA(Lys) + 15 tRNA(Met) + 59 tRNA(Phe) + 38 tRNA(Pro) + 93 tRNA(Ser) + 68 tRNA(Thr) + 12 tRNA(Trp) + 52 tRNA(Val) + 66 tRNA(Asp) + 66 tRNA (Glu) + PAS_chr3_1127_peptide  (cytoplasm)

15982. r_PAS_chr3_1132_peptide_translation
   1742 H2O + 871 ATP + 871 GTP + 20 L-Tyrosyl-tRNA(Tyr) + 28 L-Alanyl-tRNA(Ala) + 20 L-Arginyl-tRNA(Arg) + 17 L-Asparaginyl-tRNA(Asn) + 9 L-Cysteinyl-tRNA(Cys) + 15 L-Glutaminyl-tRNA(Gln) + 24 Glycyl-tRNA(Gly) + 7 L-Histidyl-tRNA(His) + 32 L-Isoleucyl-tRNA(Ile) + 37 L-Leucyl-tRNA(Leu) + 28 L-Lysine-tRNA (Lys) + 10 L-Methionyl-tRNA (Met) + 26 L-Phenylalanyl-tRNA(Phe) + 28 L-Prolyl-tRNA(Pro) + 30 L-Seryl-tRNA(Ser) + 22 L-Threonyl-tRNA(Thr) + 5 L-Tryptophanyl-tRNA(Trp) + 28 L-Valyl-tRNA(Val) + 18 L-Aspartyl-tRNA(Asp) + 31 L-Glutamyl-tRNA(Glu) → 1742 H+ + 1742 Phosphate + 871 ADP + 871 GDP + 20 tRNA(Tyr) + 28 tRNA(Ala) + 20 tRNA(Arg) + 17 tRNA(Asn) + 9 tRNA(Cys) + 15 tRNA(Gln) + 24 tRNA(Gly) + 7 tRNA(His) + 32 tRNA(Ile) + 37 tRNA(Leu) + 28 tRNA(Lys) + 10 tRNA(Met) + 26 tRNA(Phe) + 28 tRNA(Pro) + 30 tRNA(Ser) + 22 tRNA(Thr) + 5 tRNA(Trp) + 28 tRNA(Val) + 18 tRNA(Asp) + 31 tRNA (Glu) + PAS_chr3_1132_peptide  (cytoplasm)

15983. r_PAS_chr3_1133_peptide_translation
   2646 H2O + 1323 ATP + 1323 GTP + 26 L-Tyrosyl-tRNA(Tyr) + 32 L-Alanyl-tRNA(Ala) + 27 L-Arginyl-tRNA(Arg) + 39 L-Asparaginyl-tRNA(Asn) + 15 L-Cysteinyl-tRNA(Cys) + 28 L-Glutaminyl-tRNA(Gln) + 25 Glycyl-tRNA(Gly) + 12 L-Histidyl-tRNA(His) + 38 L-Isoleucyl-tRNA(Ile) + 55 L-Leucyl-tRNA(Leu) + 58 L-Lysine-tRNA (Lys) + 11 L-Methionyl-tRNA (Met) + 30 L-Phenylalanyl-tRNA(Phe) + 30 L-Prolyl-tRNA(Pro) + 69 L-Seryl-tRNA(Ser) + 37 L-Threonyl-tRNA(Thr) + 7 L-Tryptophanyl-tRNA(Trp) + 38 L-Valyl-tRNA(Val) + 26 L-Aspartyl-tRNA(Asp) + 58 L-Glutamyl-tRNA(Glu) → 2646 H+ + 2646 Phosphate + 1323 ADP + 1323 GDP + 26 tRNA(Tyr) + 32 tRNA(Ala) + 27 tRNA(Arg) + 39 tRNA(Asn) + 15 tRNA(Cys) + 28 tRNA(Gln) + 25 tRNA(Gly) + 12 tRNA(His) + 38 tRNA(Ile) + 55 tRNA(Leu) + 58 tRNA(Lys) + 11 tRNA(Met) + 30 tRNA(Phe) + 30 tRNA(Pro) + 69 tRNA(Ser) + 37 tRNA(Thr) + 7 tRNA(Trp) + 38 tRNA(Val) + 26 tRNA(Asp) + 58 tRNA (Glu) + PAS_chr3_1133_peptide  (cytoplasm)